Phenylalanine, tyrosine and tryptophan biosynthesis in Staphylococcus aureus 08BA02176
Subsystem of 1229492.3 (emmamglass/PATHGENN), a genome-scale metabolic model of Staphylococcus aureus 08BA02176. It holds 19 reactions and 24 genes.
The model file names no subsystems; reactions are grouped by the subsystem or pathway that their identifiers have in BiGG, VMH, KEGG or MetaCyc, so a group may be only a fragment of its pathway.
The model names genes by KEGG entries, such as klw:DA718_06690. These are probably homologs, not this organism's own genes.

1. L-Arogenate hydro-lyase (decarboxylating), EC 4.2.1.51, 4.2.1.91
   Pretyrosine + H+ -> H2O + CO2 + L-Phenylalanine  (cytosol)
   Genes: klw:DA718_06690 or sud:ST398NM01_2010 or vow:A9237_17550

2. ATP:shikimate 3-phosphotransferase, EC 2.7.1.71
   Shikimate + ATP <-> 3-phosphoshikimate + ADP + H+  (cytosol)
   Genes: sau:SA1368

3. 3-Phosphoshikimate 1-Carboxyvinyltransferase, EC 2.5.1.19
   Phosphoenolpyruvate + 3-phosphoshikimate -> 5-O--1-Carboxyvinyl-3-phosphoshikimate + Phosphate  (cytosol)
   Genes: sux:SAEMRSA15_13250 or een:BBD30_05545

4. Chorismate Synthase, EC 4.2.3.5
   5-O--1-Carboxyvinyl-3-phosphoshikimate -> Phosphate + Chorismate  (cytosol)
   Genes: sug:SAPIG1466

5. ANS, EC 4.1.3.27
   L-Glutamine + Chorismate -> Anthranilate + Pyruvate + L-Glutamate + H+  (cytosol)
   Genes: sud:ST398NM01_1369 or sud:ST398NM01_1368

6. ANPRT, EC 2.4.2.18
   Anthranilate + PRPP -> PPi + H+ + N-5-phosphoribosyl-anthranilate  (cytosol)
   Genes: sug:SAPIG1370 or daa:AKL17_1428

7. Pra Isomerase, EC 5.3.1.24
   N-5-phosphoribosyl-anthranilate <-> 1-(2-carboxyphenylamino)-1-deoxyribulose 5-phosphate  (cytosol)
   Genes: sug:SAPIG1372

8. 1-(2-Carboxyphenylamino)-1-deoxy-D-ribulose-5-phosphate, EC 4.1.1.48
   H+ + 1-(2-carboxyphenylamino)-1-deoxyribulose 5-phosphate -> H2O + CO2 + Indoleglycerol phosphate  (cytosol)
   Genes: sug:SAPIG1371

9. (1S,2R)-1-C-(Indol-3-Yl)Glycerol 3-Phosphate D-Glyceraldehyde-3-Phosphate-Lyase, EC 4.1.2.8, 4.2.1.20
   Indoleglycerol phosphate <-> indol + Glyceraldehyde3-phosphate  (cytosol)
   Genes: sug:SAPIG1374 or sud:ST398NM01_1373

10. L-Serine hydro-lyase (adding indoleglycerol-phosphate), EC 4.2.1.122, 4.2.1.20
   L-Serine + indol -> L-Tryptophan + H2O  (cytosol)
   Genes: sug:SAPIG1374 or sud:ST398NM01_1373

11. Chorismate Pyruvate-Lyase (Amino-Accepting; Anthranilate-Forming), EC 4.1.3.27
   NH3 + Chorismate -> H2O + Pyruvate + H+ + Anthranilate  (cytosol)
   Genes: sud:ST398NM01_1369 or sud:ST398NM01_1368

12. Chorismate Mutase, EC 5.4.99.5
   Chorismate -> Prephenate  (cytosol)
   Genes: sar:SAR1815 or sax:USA300HOU_1642

13. Prephenate Dehydratase, EC 4.2.1.51, 4.2.1.91
   Prephenate + H+ -> H2O + CO2 + Phenylpyruvate  (cytosol)
   Genes: klw:DA718_06690 or sud:ST398NM01_2010 or vow:A9237_17550

14. Prephenate Dehydrogenase, EC 1.3.1.12
   NAD + Prephenate -> NADH + CO2 + p-hydroxyphenylpyruvate  (cytosol)
   Genes: saub:C248_1403

15. L-arogenate:2-oxoglutarate aminotransferase, EC 2.6.1.57, 2.6.1.78
   Oxaloacetate + Pretyrosine <-> L-Aspartate + Prephenate  (cytosol)
   Genes: mdv:C5Q96_00430

16. Shikimate 5-Dehydrogenase, EC 1.1.1.25, 1.1.1.282
   NADP + Shikimate <-> NADPH + H+ + 3-Dehydroshikimate  (cytosol)
   Genes: puv:PUV_21100 or sud:ST398NM01_1661 or msu:MS0133

17. 3-DEHYDROQUINATE-DEHYDRATASE-RXN, EC 4.2.1.10
   5-Dehydroquinate <-> 3-Dehydroshikimate + H2O  (cytosol)
   Genes: puv:PUV_21100 or sud:ST398NM01_0883

18. Dahpsyn-Rxn.N, EC 2.5.1.54, 4.1.2.15
   H2O + Phosphoenolpyruvate + D-Erythrose4-phosphate -> Phosphate + DAHP  (cytosol)
   Genes: sar:SAR1815

19. 3-Dehydroquinate-Synthase-Rxn.D, EC 4.2.3.4
   DAHP -> 5-Dehydroquinate + Phosphate  (cytosol)
   Genes: sud:ST398NM01_1465

Genes: klw:DA718_06690, sud:ST398NM01_2010, vow:A9237_17550, sau:SA1368, saub:C248_1403, sug:SAPIG1374, sud:ST398NM01_1373, sug:SAPIG1372, sud:ST398NM01_1369, sud:ST398NM01_1368, sud:ST398NM01_1465, puv:PUV_21100, sud:ST398NM01_0883, sud:ST398NM01_1661, msu:MS0133, sar:SAR1815, sax:USA300HOU_1642, sux:SAEMRSA15_13250, een:BBD30_05545, sug:SAPIG1371, mdv:C5Q96_00430, sug:SAPIG1370, daa:AKL17_1428, sug:SAPIG1466